Riboflavin metabolism in Acinetobacter nectaris
Subsystem of 1219382.0 (lanl/friendlyNets), a genome-scale metabolic model of Acinetobacter nectaris. It holds 10 reactions and 8 genes.
The model file names no subsystems; reactions are grouped by the subsystem or pathway that their identifiers have in BiGG, VMH, KEGG or MetaCyc, so a group may be only a fragment of its pathway.

1. D-ribulose 5-phosphate formate-lyase (L-3,4-dihydroxybutan-2-one 4-phosphate-forming) (rxn05040_c0), EC 4.1.99.12
   D-Ribulose5-phosphate → Formate + 3-4-dihydroxy-2-butanone4-phosphate + H+  (cytosol)
   Genes: MCF9046111.1 or MCF9045197.1

2. 5-amino-6-(D-ribitylamino)uracil butanedionetransferase (rxn03080_c0), EC 2.5.1.78
   4--1-D-Ribitylamino-5-aminouracil + 3-4-dihydroxy-2-butanone4-phosphate → 6-7-Dimethyl-8--1-D-ribityllumazine + 2 H2O + Phosphate + H+  (cytosol)
   Genes: MCF9046110.1

3. 6,7-Dimethyl-8-(1-D-ribityl)lumazine:6,7-dimethyl-8-(1-D-ribityl)lumazine 2,3-butanediyltransferase (rxn00048_c0), EC 2.5.1.9
   H+ + 2 6-7-Dimethyl-8--1-D-ribityllumazine → Riboflavin + 4--1-D-Ribitylamino-5-aminouracil  (cytosol)
   Genes: MCF9045749.1

4. ATP:riboflavin 5'-phosphotransferase (rxn00392_c0), EC 2.7.1.26
   Riboflavin + ATP → ADP + FMN + H+  (cytosol)
   Genes: MCF9046978.1

5. FAD nucleotidohydrolase (rxn00121_c0), EC 3.6.1.18, 3.6.1.9
   H2O + FAD ⇌ AMP + FMN + 2 H+  (cytosol)
   Genes: MCF9047236.1

6. ATP:FMN adenylyltransferase (rxn00122_c0), EC 2.7.7.2
   ATP + FMN → PPi + FAD  (cytosol)
   Genes: MCF9046978.1

7. GTP 7,8-8,9-dihydrolase (diphosphate-forming) (rxn00300_c0), EC 3.5.4.25
   3 H2O + GTP → 2,5-Diamino-6-(5'-phosphoribosylamino)-4-pyrimidineone + PPi + Formate + 3 H+  (cytosol)
   Genes: MCF9046111.1 or MCF9046501.1

8. 2,5-Diamino-6-hydroxy-4-(5-phosphoribosylamino)-pyrimidine 2-aminohydrolase (rxn02475_c0), EC 3.5.4.26
   H2O + H+ + 2,5-Diamino-6-(5'-phosphoribosylamino)-4-pyrimidineone → 5-Amino-6--5-phosphoribosylaminouracil + NH3  (cytosol)
   Genes: MCF9045747.1

9. 5-amino-6-(5-phosphoribitylamino)uracil:NADP+ 1'-oxidoreductase (rxn02474_c0), EC 1.1.1.193
   5-Amino-6--5-phosphoribitylaminouracil + NADP ⇌ NADPH + H+ + 5-Amino-6--5-phosphoribosylaminouracil  (cytosol)
   Genes: MCF9045747.1

10. 2,5-diamino-6-ribitylamino-4(3H)-pyrimidinone 5'-phosphate deaminase (rxn10506_c0), EC 3.5.4.-
   2,5-diamino-6-ribitylamino-4(3H)-pyrimidinone 5'-phosphate + H2O + H+ → NH3 + 5-Amino-6--5-phosphoribitylaminouracil  (cytosol)
   Genes: MCF9045747.1

Genes: MCF9046111.1, MCF9045197.1, MCF9046501.1, MCF9046978.1, MCF9046110.1, MCF9045749.1, MCF9045747.1, MCF9047236.1